Gut microbiome atlas model msp_0360, a genome-scale metabolic model of [Clostridium] asparagiforme == lavalense (metagenomic species pangenome msp_0360): subsystems with one or two reactions
The model file names no subsystems; reactions are grouped by the subsystem or pathway that their identifiers have in BiGG, VMH, KEGG or MetaCyc, so a group may be only a fragment of its pathway.

(aminomethyl)phosphonate degradation
- H2O + PPi => 2 Phosphate + 2 H+ in the cytosol. Pyrophosphate phosphohydrolase (EC 3.6.1.1), no gene assigned.

pyruvate fermentation to acetate and lactate I
- NAD + CoA + Pyruvate => NADH + CO2 + Acetyl-CoA in the cytosol. pyruvate:NAD+ 2-oxidoreductase (CoA-acetylating) (EC 1.2.4.1, 1.8.1.4, 2.3.1.12, 1.2.1.51), no gene assigned.

superoxide radicals degradation
- 2 O2- => O2 + H2O2 in the cytosol. Superoxide:superoxide oxidoreductase (EC 1.15.1.1), no gene assigned.

glucose and glucose-1-phosphate degradation
- H2O + Glucose-1-phosphate => Phosphate + D-Glucose + H+ in the cytosol. D-Glucose-1-phosphate phosphohydrolase (EC 3.1.3.10), no gene assigned.

Taurine and hypotaurine metabolism
- ADP + Acetylphosphate => ATP + Acetate + H+ in the cytosol. ATP:acetate phosphotransferase (EC 2.7.2.1, 2.7.2.15), no gene assigned.

Carbon fixation pathways in prokaryotes
- Acetyl-CoA + Oxaloacetate => (3S)-Citryl-CoA in the cytosol. (3S)-Citryl-CoA oxaloacetate-lyase (EC 4.1.3.34), no gene assigned.
- NADH + H+ + Fumarate => NAD + Succinate in the cytosol. succinate:NAD+ oxidoreductase (EC 1.3.1.6), no gene assigned.

Sulfur metabolism
- H2O + 3-phosphoadenylylsulfate => Phosphate + H+ + APS in the cytosol. 3'-Phospho-5'-adenylyl sulfate 3'(2')-phosphohydrolase (EC 3.1.3.7), no gene assigned.
- 3 NADPH + 4 H+ + Sulfite => 3 H2O + 3 NADP + H2S in the cytosol. hydrogen-sulfide:NADP+ oxidoreductase (EC 1.8.1.2, 1.8.2.2), no gene assigned.

S-methyl-5-thio-alpha-D-ribose 1-phosphate degradation II
- MTTL + O-Acetyl-L-homoserine => Acetate + L-Methionine + H+ in the cytosol. O-Acetyl-L-homoserine acetate-lyase (adding methanethiol) (EC 2.5.1.49, 4.2.99.10), no gene assigned.

pentose phosphate pathway (oxidative branch) I
- NADP + D-glucose-6-phosphate <=> NADPH + H+ + 6-phospho-D-glucono-1-5-lactone in the cytosol. D-Glucose-6-phosphate:NADP+ 1-oxoreductase (EC 1.1.1.49), no gene assigned.

sorbitol biosynthesis II
- D-Glucose + D-Fructose => Gluconolactone + Sorbitol in the cytosol. D-Glucose:D-fructose oxidoreductase (EC 1.1.99.28), no gene assigned.

Carbon fixation in photosynthetic organisms
- D-fructose-6-phosphate + Glyceraldehyde3-phosphate <=> D-Xylulose5-phosphate + D-Erythrose4-phosphate in the cytosol. D-Fructose 6-phosphate:D-glyceraldehyde-3-phosphate glycolaldehyde (EC 2.2.1.1), no gene assigned.
- Sedoheptulose 1,7-bisphosphate <=> Glycerone-phosphate + D-Erythrose4-phosphate in the cytosol. Sedoheptulose 1,7-bisphosphate D-glyceraldehyde-3-phosphate-lyase (EC 4.1.2.13), no gene assigned.

succinoglycan biosynthesis
- UDP-galactose + Undecaprenylphosphate <=> UMP + alpha-D-Galactosyl-diphosphoundecaprenol in the cytosol. UDP galactose:undecaprenyl-phosphate galactose phosphotransferase (EC 2.7.8.6), no gene assigned.

4-hydroxyphenylacetate degradation
- 4-Hydroxy-2-ketopimelate <=> Pyruvate + 4-Oxobutanoate in the cytosol. 4-hydroxy-2-oxo-heptandioate succinate semialdehyde-lyase (EC 4.1.2.-), no gene assigned.

sedoheptulose bisphosphate bypass
- ATP + Sedoheptulose7-phosphate => ADP + Sedoheptulose 1,7-bisphosphate in the cytosol. ATP:Sedoheptulose 7-phosphate 1-phosphotransferase (EC 2.7.1.11), no gene assigned.

C5-Branched dibasic acid metabolism
- H+ + cis-Aconitate => CO2 + Itaconate in the cytosol. cis-Aconitate carboxy-lyase (EC 4.1.1.6), no gene assigned.

L-lysine biosynthesis I
- Pyruvate + L-Aspartate4-semialdehyde => 2 H2O + H+ + Dihydrodipicolinate in the cytosol. L-Aspartate-4-semialdehyde hydro-lyase (adding pyruvate and (EC 4.2.1.52), no gene assigned.

Polyketide sugar unit biosynthesis
- 2-Oxoglutarate + dTDP-4-amino-4,6-dideoxy-D-glucose => L-Glutamate + dTDP-4-oxo-6-deoxy-D-glucose in the cytosol. dTDP-4-amino-4,6-dideoxy-D-glucose:2-oxoglutarate aminotransferase (EC 2.6.1.33), no gene assigned.
- NADPH + H+ + dTDP-3,4-dioxo-2,6-dideoxy-D-glucose <=> NADP + dTDP-4-oxo-2,6-dideoxy-D-glucose in the cytosol. dTDP-4-oxo-2,6-dideoxy-D-glucose:NADP+ 3-oxidoreductase (EC 1.1.1.-), no gene assigned.

D-Glutamine and D-glutamate metabolism
- ATP + L-Alanine + UDP-MurNAc => ADP + Phosphate + H+ + UDP-N-acetylmuramoyl-L-alanine in the cytosol. UDP-N-acetylmuramate:L-alanine ligase (ADP-forming) (EC 6.3.2.8), no gene assigned.
- ATP + D-Glutamate + UDP-N-acetylmuramoyl-L-alanine => ADP + Phosphate + H+ + UDP-N-acetylmuramoyl-L-alanyl-D-glutamate in the cytosol. UDP-N-acetylmuramoyl-L-alanine:D-glutamate ligase(ADP-forming) (EC 6.3.2.9), no gene assigned.

superpathway of pentose and pentitol degradation
- D-Arabinonate => H2O + 2-Dehydro-3-deoxy-D-xylonate in the cytosol. D-Arabinonate hydro-lyase (EC 4.2.1.5), no gene assigned.

Biotin metabolism
- ATP + CO2 + 7-8-Diaminononanoate => ADP + Phosphate + 3 H+ + Dethiobiotin in the cytosol. 7,8-Diaminononanoate:carbon-dioxide cyclo-ligase (EC 6.3.3.3), no gene assigned.

Inositol phosphate metabolism
- ATP + 5-Dehydro-2-deoxy-D-gluconate => ADP + DKHP in the cytosol. ATP:5-dehydro-2-deoxy-D-gluconate 6-phosphotransferase (EC 2.7.1.92), no gene assigned.

enterobacterial common antigen biosynthesis
- 2-Oxoglutarate + dTDP-4-amino-4,6-dideoxy-D-galactose => L-Glutamate + dTDP-4-oxo-6-deoxy-D-glucose in the cytosol. dTDP-4-amino-4,6-dideoxy-D-galactose:2-oxoglutarate aminotransferase (EC 2.6.1.59, 2.6.1.33), no gene assigned.

lactose degradation II
- H2O + 3-Ketolactose => beta-D-Glucose + 3-Keto-beta-D-galactose in the cytosol. 3-Ketolactose galactohydrolase (EC 3.2.1.23), no gene assigned.

Styrene degradation
- H2O + Acrylamide => NH3 + Acrylate in the cytosol. AMID5 (EC 3.5.1.4), no gene assigned.

unsaturated, even numbered fatty acid beta-oxidation
- H2O + Crotonyl-CoA <=> 3-Hydroxybutanoyl-CoA in the cytosol. rxn03874 (EC 4.2.1.17), no gene assigned.

Limonene and pinene degradation
- H2O + cis-2-Methyl-5-isopropylhexa-2,5-dienoyl-CoA <=> 3-Hydroxy-2,6-dimethyl-5-methylene-heptanoyl-CoA in the cytosol. cis-2-Methyl-5-isopropylhexa-2,5-dienoyl-CoA hydro-lyase (EC 4.2.1.17), no gene assigned.
- H2O + trans-2-Methyl-5-isopropylhexa-2,5-dienoyl-CoA <=> 3-Hydroxy-2,6-dimethyl-5-methylene-heptanoyl-CoA in the cytosol. trans-2-Methyl-5-isopropylhexa-2,5-dienoyl-CoA hydro-lyase (EC 4.2.1.17), no gene assigned.

Biosynthesis of ansamycins
- ribose-5-phosphate + Aminofructose 6-phosphate => Sedoheptulose7-phosphate + Iminoerythrose 4-phosphate in the cytosol. sedoheptulose-7-phosphate:D-glyceraldehyde-3-phosphate (EC 2.2.1.1), no gene assigned.

Naphthalene degradation
- NADH + H+ + 1-Naphthaldehyde => NAD + 1-Naphthalenemethanol in the cytosol. alcohol:NAD+ oxidoreductase (EC 1.1.1.1), no gene assigned.
- NADH + H+ + 2-Naphthaldehyde => NAD + (2-Naphthyl)methanol in the cytosol. alcohol:NAD+ oxidoreductase (EC 1.1.1.1), no gene assigned.

Caprolactam degradation
- FADH2 + 5-Carboxy-2-pentenoyl-CoA => FAD + Adipyl-CoA in the cytosol. dicarboxylate acyl-coa dehydrogenase (c6:0) (EC 1.3.99.-), no gene assigned.

adenosylcobalamin biosynthesis II (aerobic)
- S-Adenosyl-homocysteine + H+ + Precorrin 2 => S-Adenosyl-L-methionine + Precorrin 1 in the cytosol. S-adenosyl-L-methionine:precorrin-1 C-methyltransferase (EC 2.1.1.107), no gene assigned.
- S-Adenosyl-homocysteine + H+ + Precorrin 1 => S-Adenosyl-L-methionine + UroporphyrinogenIII in the cytosol. S-adenosyl-L-methionine:uroporphyrinogen-III C-methyltransferase (EC 2.1.1.107), no gene assigned.

oxalate degradation II
- Oxalate + Formyl-CoA <=> Formate + Oxalyl-CoA in the cytosol. formyl-CoA:oxalate CoA-transferase (EC 2.8.3.16), no gene assigned.

long-chain fatty acid activation
- ATP + CoA + H+ + Myristic acid => PPi + AMP + Myristoyl-CoA in the cytosol. fatty-acid--CoA ligase (tetradecanoate) (EC 6.2.1.3), no gene assigned.

N-Glycan biosynthesis
- GDP-mannose + Dolichyl phosphate <=> GDP + Dolichyl phosphate D-mannose in the cytosol. GDPmannose:dolichyl-phosphate O-beta-D-mannosyltransferase (EC 2.4.1.83), no gene assigned.

D-Arginine and D-ornithine metabolism
- D-Ornithine + 2-Oxo acid <=> H+ + 2-Oxo-5-aminovalerate + D-Amino acid in the cytosol. D-Ornithine:2-oxoglutarate aminotransferase (EC 2.6.1.21), no gene assigned.
- D-Arginine + 2-Oxo acid <=> H+ + 2-Oxo-5-guanidinopentanoate + D-Amino acid in the cytosol. D-Arginine:2-oxoglutarate aminotransferase (EC 2.6.1.21), no gene assigned.

Ether lipid metabolism
- Acyl-CoA + 1-Alkyl-sn-glycero-3-phosphate => CoA + 2-Acyl-1-alkyl-sn-glycero-3-phosphate in the cytosol. Acetyl-CoA:1-alkyl-sn-glycero-3-phosphate 2-O-acetyltransferase (EC 2.3.1.51), no gene assigned.

Glycosphingolipid biosynthesis - ganglio series
- H2O + GM2 => N-Acetyl-D-chondrosamine + GM3 in the cytosol. N-Acetyl-D-galactosaminyl-(N-acetylneuraminyl)-D-galactosyl-D- (EC 3.2.1.52), no gene assigned.

Penicillin and cephalosporin biosynthesis
- H2O + Penam => H+ + Penicilloic acid in the cytosol. Penicillin hydrolase (EC 3.5.2.6), no gene assigned.

UREA CYCLE
- 2 ATP + NH3 + H2CO3 => 2 ADP + Phosphate + H+ + Carbamoylphosphate in the cytosol. rxn07456 (EC 6.3.5.5), no gene assigned.

Biosynthesis of unsaturated fatty acids
- NADPH + H+ + 3-Oxostearoyl-CoA => NADP + 3-Hydroxystearoyl-CoA in the cytosol. rxn07573 (EC 1.1.1.-), no gene assigned.

Tropane, piperidine and pyridine alkaloid biosynthesis
- PLCT + (E)-Cinnamoyl-CoA <=> (E)-Cinnamate + (R)-Phenyllactyl-CoA in the cytosol. (E)-cinnamoyl-CoA:(R)-phenyllactate CoA-transferase (EC 2.8.3.17), no gene assigned.

Geraniol degradation
- 3-Hydroxy-3-(4-methylpent-3-en-1-yl)glutaryl-CoA <=> Acetate + 7-Methyl-3-oxo-6-octenoyl-CoA in the cytosol. 3-hydroxy-3-(4-methylpent-3-en-1-yl)glutaryl-CoA acetate-lyase (EC 4.1.99.-, 4.1.3.26), no gene assigned.
- H2O + (2E)-5-Methylhexa-2,4-dienoyl-CoA => 3-Hydroxy-5-methylhex-4-enoyl-CoA in the cytosol. 3-hydroxy-5-methylhex-4-enoyl-CoA hydro-lyase (EC 4.2.1.17), no gene assigned.

superpathway of cytosolic glycolysis (plants), pyruvate dehydrogenase and TCA cycle
- NAD + CoA + 2-Oxoglutarate => NADH + CO2 + Succinyl-CoA in the cytosol. 2-Oxogluterate dehydrogenase (EC 1.2.4.2, 1.8.1.4, 2.3.1.61), no gene assigned.

superpathway of branched chain amino acid biosynthesis
- NADPH + H+ + 2-Aceto-2-hydroxybutanoate => NADP + 2,3-Dihydroxy-3-methylvalerate in the cytosol. ketol-acid reductoisomerase (2-Acetolactate) (EC 1.1.1.86), no gene assigned.

spermine and spermidine degradation I
- Acetyl-CoA + Spermidine => CoA + H+ + N1-Acetylspermidine in the cytosol. Spermidine acetyltransferase (EC 2.3.1.57), no gene assigned.

Xylene degradation
- NAD + CoA + Propanal => NADH + H+ + Propionyl-CoA in the cytosol. methylmalonate-semialdehyde dehydrogenase (propanol) (EC 1.2.1.27), no gene assigned.

superpathway of phospholipid biosynthesis I (bacteria)
- Glycerol-3-phosphate + strcoa => CoA + 1-octadecanoyl-sn-glycerol 3-phosphate in the cytosol. stearoyl-glycerol-3-phosphate O-acyltransferase (EC 2.3.1.15), no gene assigned.

fructoselysine and psicoselysine degradation
- ATP + fructoselysine => ADP + Fructoselysine 6-phosphate in the cytosol. rxn11510 (EC 2.7.1.-), no gene assigned.

Flavone and flavonol biosynthesis
- H2O + Luteolin 7-O-[beta-D-glucuronosyl-(1->2)-beta-D-glucuronide]-4'-O-beta-D- glucuronide => Glucuronate + Luteolin 7-O-beta-D-diglucuronide in the cytosol. beta-D-glucuronoside glucuronosohydrolase (EC 3.2.1.31), no gene assigned.

Chloroalkane and chloroalkene degradation
- NAD + trans-3-Chloro-2-propene-1-ol <=> NADH + H+ + 3-Chloroallyl aldehyde in the cytosol. trans-3-Chloro-2-propene-1-ol:NAD+ oxidoreductase (EC 1.1.1.1), no gene assigned.
- NAD + cis-3-Chloro-2-propene-1-ol <=> NADH + H+ + cis-3-Chloroallyl aldehyde in the cytosol. cis-3-Chloro-2-propene-1-ol:NAD+ oxidoreductase (EC 1.1.1.1), no gene assigned.

ketogluconate metabolism
- NADP + L-Sorbosonate <=> NADPH + H+ + 2,5-diketo-D-gluconate in the cytosol. 2-dehydro-L-idonate:NADP+ 5-oxidoreductase (EC 1.1.1.274), no gene assigned.

ATP biosynthesis
- ADP [cytosol] + Phosphate [cytosol] + 4 H+ [extracellularC] => H2O [cytosol] + ATP [cytosol] + 3 H+ [cytosol]. ATP synthase (four protons for one ATP) (periplasm) (EC 3.6.3.14, 7.1.2.2), no gene assigned.

L-leucine degradation I
- ADP + Phosphate + Isovaleryl-CoA => ATP + CoA + Isovaleric acid in the cytosol. 4-Methyl-2-oxopentanoate:NAD+ oxidoreductase (EC 1.2.1.25), no gene assigned.